Leptolyngbya_sp.O-77 (paromita98/RECONSTRUCTION-OF-GENOME-SCALE-METABOLIC-MODEL): 4-hydroxybenzoate biosynthesis I (eukaryotes)
Organism: an organism or community that the file does not name
14 reactions and 6 genes.

reaction | equation | compartment | EC | gene rule | PMID
rxn00483_c0: L-Tryptophan:2-oxoglutarate aminotransferase | 2-Oxoglutarate + L-Tryptophan <-> L-Glutamate + Indolepyruvate | cytosol | 2.6.1.1, 2.6.1.57, 2.6.1.27 | NZ_AP017367_1_1030362_1029211 | -
rxn01947_c0: 5-Hydroxy-L-tryptophan:2-oxoglutarate aminotransferase | 2-Oxoglutarate + 5-Hydroxy-L-tryptophan <-> L-Glutamate + 5-Hydroxyindolepyruvate | cytosol | 2.6.1.1, 2.6.1.57, 2.6.1.27 | NZ_AP017367_1_1030362_1029211 | -
rxn01447_c0: Indolelactate:NAD+ oxidoreductase | NAD + Indolelactate <-> H+ + NADH + Indolepyruvate | cytosol | 1.1.1.110, 1.1.1.222 | NZ_AP017367_1_1504691_1503699 | -
rxn00957_c0: 4-hydroxybenzaldehyde:NAD+ oxidoreductase | H2O + NAD + p-Hydroxybenzaldehyde <-> 2 H+ + NADH + 4-Hydroxybenzoate | cytosol | 1.2.1.28 | NZ_AP017367_1_2937647_2939080 or NZ_AP017367_1_3377048_3378463 or NZ_AP017367_1_3406046_3404757 or NZ_AP017367_1_834829_833447 | -
rxn00997_c0: Phenyllactate:NAD+ oxidoreductase | NAD + PLCT <-> H+ + NADH + Phenylpyruvate | cytosol | 1.1.1.110, 1.1.1.222 | NZ_AP017367_1_1504691_1503699 | -
rxn00998_c0: Phenyllactate:NADP+ oxidoreductase | NADP + PLCT <-> H+ + NADPH + Phenylpyruvate | cytosol | 1.1.1.110, 1.1.1.222 | NZ_AP017367_1_1504691_1503699 | -
rxn02392_c0: 4-hydroxyphenyllactate:NAD+ oxidoreductase | NAD + HPL <-> H+ + NADH + p-hydroxyphenylpyruvate | cytosol | 1.1.1.110, 1.1.1.222 | NZ_AP017367_1_1504691_1503699 | -
rxn02393_c0: (R)-3-(4-hydroxyphenyl)lactate:NAD+ 2-oxidoreductase | NAD + (R)-3-(4-Hydroxyphenyl)lactate <-> H+ + NADH + p-hydroxyphenylpyruvate | cytosol | 1.1.1.110, 1.1.1.222 | NZ_AP017367_1_1504691_1503699 | -
rxn02394_c0: 4-Hydroxyphenyllactate:NADP+ oxidoreductase | NADP + HPL <-> H+ + NADPH + p-hydroxyphenylpyruvate | cytosol | 1.1.1.110, 1.1.1.222 | NZ_AP017367_1_1504691_1503699 | -
rxn02395_c0: (R)-3-(4-hydroxyphenyl)lactate:NADP+ 2-oxidoreductase | NADP + (R)-3-(4-Hydroxyphenyl)lactate <-> H+ + NADPH + p-hydroxyphenylpyruvate | cytosol | 1.1.1.110, 1.1.1.222 | NZ_AP017367_1_1504691_1503699 | -
rxn07482_c0: 3-hydroxybenzaldehyde:NAD+ oxidoreductase | H2O + NAD + 3-Hydroxybenzaldehyde <-> 2 H+ + NADH + 3-Hydroxybenzoate | cytosol | 1.2.1.28 | NZ_AP017367_1_2937647_2939080 or NZ_AP017367_1_3377048_3378463 or NZ_AP017367_1_3406046_3404757 or NZ_AP017367_1_834829_833447 | -
rxn07603_c0: (E)-cinnamoyl-CoA:(R)-phenyllactate CoA-transferase | H+ + PLCT + Cinnamoyl-CoA -> (E)-Cinnamate + (R)-Phenyllactyl-CoA | cytosol | 2.8.3.17 | - | -
rxn43343_c0: 3-(aryl)acryloyl-CoA:(R)-3-(aryl)lactate CoA-transferase | Indolelactate + (E)-3-(indol-3-yl)acryloyl-CoA <-> (R)-3-(indol-3-yl)lactoyl-CoA + (2E)-3-(1H-indol-3-yl)prop-2-enoate | cytosol | 2.8.3.17 | - | -
rxn46948_c0: 3-(aryl)acryloyl-CoA:(R)-3-(aryl)lactate CoA-transferase | (R)-3-(4-Hydroxyphenyl)lactate + 4-Coumaroyl-CoA <-> 4-Coumarate + (2R)-2-hydroxy-3-(4-hydroxyphenyl)propanoyl-CoA | cytosol | 2.8.3.17 | - | -

Genes: NZ_AP017367_1_1030362_1029211, NZ_AP017367_1_2937647_2939080, NZ_AP017367_1_3377048_3378463, NZ_AP017367_1_3406046_3404757, NZ_AP017367_1_834829_833447, NZ_AP017367_1_1504691_1503699